# Lipopolysaccharide biosynthesis - Enterobacter cloacae ECNIH4
KEGG pathway ecln00540
Organism: Enterobacter cloacae ECNIH4 (Prokaryotes > Bacteria > Enterobacteria > Enterobacter)
Genes are placed on KEGG's reference pathway by orthology. The organism may not use every step.
Class: Metabolism > Glycan biosynthesis and metabolism

KDO2-lipid A biosynthesis, Raetz pathway, LpxL-LpxM type (module M00060, partly present):
1. UDP-N-acetyl-alpha-D-glucosamine => UDP-3-O-(3-hydroxytetradecanoyl)-N-acetylglucosamine. (3R)-3-Hydroxytetradecanoyl-[acyl-carrier protein] + UDP-N-acetyl-alpha-D-glucosamine <=> Acyl-carrier protein + UDP-3-O-(3-hydroxytetradecanoyl)-N-acetylglucosamine (R04567, EC 2.3.1.129). Catalysed by UDP-N-acetylglucosamine acyltransferase: ECNIH4_18635.
2. UDP-3-O-(3-hydroxytetradecanoyl)-N-acetylglucosamine => UDP-3-O-(3-hydroxytetradecanoyl)-D-glucosamine. UDP-3-O-(3-hydroxytetradecanoyl)-N-acetylglucosamine + H2O <=> UDP-3-O-(3-hydroxytetradecanoyl)-D-glucosamine + Acetate (R04587, EC 3.5.1.108). Catalysed by UDP-3-O-[3-hydroxymyristoyl] N-acetylglucosamine deacetylase: lpxC (ECNIH4_19110).
3. UDP-3-O-(3-hydroxytetradecanoyl)-D-glucosamine => UDP-2,3-bis(3-hydroxytetradecanoyl)glucosamine. Reaction R04550. No gene is listed for this step.
4. UDP-2,3-bis(3-hydroxytetradecanoyl)glucosamine => Lipid X. UDP-2,3-bis(3-hydroxytetradecanoyl)glucosamine + H2O <=> UMP + Lipid X (R04549, EC 3.6.1.54). Catalysed by UDP-2,3-diacylglucosamine hydrolase: ECNIH4_17215.
5. UDP-2,3-bis(3-hydroxytetradecanoyl)glucosamine + Lipid X => Lipid A disaccharide. UDP-2,3-bis(3-hydroxytetradecanoyl)glucosamine + Lipid X <=> UDP + Lipid A disaccharide (R04606, EC 2.4.1.182). Catalysed by lipid-A-disaccharide synthase: lpxB (ECNIH4_18630).
6. Lipid A disaccharide => 2,3,2'3'-Tetrakis(3-hydroxytetradecanoyl)-D-glucosaminyl-1,6-beta-D-glucosamine 1,4'-bisphosphate. ATP + Lipid A disaccharide <=> ADP + 2,3,2'3'-Tetrakis(3-hydroxytetradecanoyl)-D-glucosaminyl-1,6-beta-D-glucosamine 1,4'-bisphosphate (R04657, EC 2.7.1.130). Catalysed by tetraacyldisaccharide 4'-kinase: lpxK (ECNIH4_14980).
7. 2,3,2'3'-Tetrakis(3-hydroxytetradecanoyl)-D-glucosaminyl-1,6-beta-D-glucosamine 1,4'-bisphosphate => 3-Deoxy-D-manno-octulosonyl-lipid IV(A). 2,3,2'3'-Tetrakis(3-hydroxytetradecanoyl)-D-glucosaminyl-1,6-beta-D-glucosamine 1,4'-bisphosphate + CMP-3-deoxy-D-manno-octulosonate <=> 3-Deoxy-D-manno-octulosonyl-lipid IV(A) + CMP (R04658, EC 2.4.99.12). Catalysed by 3-deoxy-D-manno-octulosonic-acid transferase: ECNIH4_00735.
8. 3-Deoxy-D-manno-octulosonyl-lipid IV(A) => KDO2-lipid IVA. 3-Deoxy-D-manno-octulosonyl-lipid IV(A) + CMP-3-deoxy-D-manno-octulosonate <=> KDO2-lipid IVA + CMP (R05074, EC 2.4.99.13). Catalysed by 3-deoxy-D-manno-octulosonic-acid transferase: ECNIH4_00735.
9. KDO2-lipid IVA => Lauroyl-KDO2-lipid IV(A). Dodecanoyl-[acyl-carrier protein] + KDO2-lipid IVA <=> Lauroyl-KDO2-lipid IV(A) + Acyl-carrier protein (R05146, EC 2.3.1.241). Catalysed by Kdo2-lipid IVA lauroyltransferase/acyltransferase: ECNIH4_11230, ECNIH4_14305.
10. Lauroyl-KDO2-lipid IV(A) => KDO2-lipid A. Tetradecanoyl-[acp] + Lauroyl-KDO2-lipid IV(A) <=> KDO2-lipid A + Acyl-carrier protein (R05075, EC 2.3.1.243). Catalysed by lauroyl-Kdo2-lipid IVA myristoyltransferase: ECNIH4_09300.

Further reactions:
- 1-Dephospho-KDO2-lipid A => 1-PEtN-KDO2-lipid A. Phosphatidylethanolamine + 1-Dephospho-KDO2-lipid A <=> Diacylglycerol + 1-PEtN-KDO2-lipid A (R12202, EC 2.7.8.43). Catalysed by lipid A ethanolaminephosphotransferase: ECNIH4_13085.
- Undecaprenyl phosphate alpha-L-Ara4N + 2,3,2'3'-Tetrakis(3-hydroxytetradecanoyl)-D-glucosaminyl-1,6-beta-D-glucosamine 1,4'-bisphosphate => Lipid IIA. Undecaprenyl phosphate alpha-L-Ara4N + 2,3,2'3'-Tetrakis(3-hydroxytetradecanoyl)-D-glucosaminyl-1,6-beta-D-glucosamine 1,4'-bisphosphate <=> Lipid IIA + di-trans,poly-cis-Undecaprenyl phosphate (R09773, EC 2.4.2.43). Catalysed by 4-amino-4-deoxy-L-arabinose transferase: arnT (ECNIH4_01700).
- Lipid IIA => Lipid IIB. Palmitoylphosphatidylcholine + Lipid IIA <=> 2-Acyl-sn-glycero-3-phosphocholine + Lipid IIB (R12206, EC 2.3.1.251). Catalysed by lipid IVA palmitoyltransferase: pagP (ECNIH4_16430).
- 2,3,2'3'-Tetrakis(3-hydroxytetradecanoyl)-D-glucosaminyl-1,6-beta-D-glucosamine 1,4'-bisphosphate => Lipid IVB. Palmitoylphosphatidylcholine + 2,3,2'3'-Tetrakis(3-hydroxytetradecanoyl)-D-glucosaminyl-1,6-beta-D-glucosamine 1,4'-bisphosphate <=> 2-Acyl-sn-glycero-3-phosphocholine + Lipid IVB (R12187, EC 2.3.1.251). Catalysed by lipid IVA palmitoyltransferase: pagP.
- Undecaprenyl phosphate alpha-L-Ara4N + Lipid IVB => Lipid IIB. Undecaprenyl phosphate alpha-L-Ara4N + Lipid IVB <=> Lipid IIB + di-trans,poly-cis-Undecaprenyl phosphate (R12207, EC 2.4.2.43). Catalysed by 4-amino-4-deoxy-L-arabinose transferase: arnT.
- Deacyl-lipid IVA => Deacyl-lipid IVB. Palmitoylphosphatidylcholine + Deacyl-lipid IVA <=> 2-Acyl-sn-glycero-3-phosphocholine + Deacyl-lipid IVB (R12200, EC 2.3.1.251). Catalysed by lipid IVA palmitoyltransferase: pagP.
- KDO2-lipid IVA => (9Z)-Hexadec-9-enoyl-KDO2-lipid IV(A). Hexadecenoyl-[acyl-carrier protein] + KDO2-lipid IVA <=> (9Z)-Hexadec-9-enoyl-KDO2-lipid IV(A) + Acyl-carrier protein (R10906, EC 2.3.1.242). Catalysed by KDO2-lipid IV(A) palmitoleoyltransferase: ECNIH4_06850.
- (9Z)-Hexadec-9-enoyl-KDO2-lipid IV(A) => Palmitoleoyl-myristoyl-KDO2-lipid A. Tetradecanoyl-[acp] + (9Z)-Hexadec-9-enoyl-KDO2-lipid IV(A) <=> Palmitoleoyl-myristoyl-KDO2-lipid A + Acyl-carrier protein (R12197, EC 2.3.1.243). Catalysed by lauroyl-Kdo2-lipid IVA myristoyltransferase: ECNIH4_09300.
- Undecaprenyl phosphate alpha-L-Ara4N + KDO2-lipid A => alpha-Kdo-(2->4)-alpha-Kdo-(2->6)-[4-P-L-Ara4N]-lipid A. KDO2-lipid A + Undecaprenyl phosphate alpha-L-Ara4N <=> alpha-Kdo-(2->4)-alpha-Kdo-(2->6)-[4-P-L-Ara4N]-lipid A + di-trans,poly-cis-Undecaprenyl phosphate (R09781, EC 2.4.2.43). Catalysed by 4-amino-4-deoxy-L-arabinose transferase: arnT.
- KDO2-lipid A => KDO2-lipid A 1-diphosphate. di-trans,poly-cis-Undecaprenyl diphosphate + KDO2-lipid A <=> di-trans,poly-cis-Undecaprenyl phosphate + KDO2-lipid A 1-diphosphate (R11186, EC 2.7.4.29). Catalysed by Kdo2-lipid A phosphotransferase: ECNIH4_07515.
- KDO2-lipid A => PEtN-KDO2-lipid A. Phosphatidylethanolamine + KDO2-lipid A <=> 1,2-Diacyl-sn-glycerol + PEtN-KDO2-lipid A (R11204, EC 2.7.8.42). Catalysed by KDO II ethanolaminephosphotransferase: ECNIH4_01100.
- KDO2-lipid A => KDO2-lipid A 1-(2-aminoethyl diphosphate). Phosphatidylethanolamine + KDO2-lipid A <=> Diacylglycerol + KDO2-lipid A 1-(2-aminoethyl diphosphate) (R11555, EC 2.7.8.43). Catalysed by lipid A ethanolaminephosphotransferase: ECNIH4_13085.
- KDO2-lipid A 1-(2-aminoethyl diphosphate) => KDO2-lipid A 1,4'-bis(2-aminoethyl diphosphate). Phosphatidylethanolamine + KDO2-lipid A 1-(2-aminoethyl diphosphate) <=> Diacylglycerol + KDO2-lipid A 1,4'-bis(2-aminoethyl diphosphate) (R11557, EC 2.7.8.43). Catalysed by lipid A ethanolaminephosphotransferase: ECNIH4_13085.
- KDO2-lipid A => (S)-2-Hydroxymyristate-modified lipid A. KDO2-lipid A + 2-Oxoglutarate + Oxygen <=> (S)-2-Hydroxymyristate-modified lipid A + Succinate + CO2 (R12210, EC 1.14.11.-). Catalysed by beta-hydroxylase: ECNIH4_21135.
- KDO2-lipid A => C16-KDO2-lipid A. Palmitoylphosphatidylcholine + KDO2-lipid A <=> 2-Acyl-sn-glycero-3-phosphocholine + C16-KDO2-lipid A (R12211, EC 2.3.1.251). Catalysed by lipid IVA palmitoyltransferase: pagP.
- D-Arabinose 5-phosphate => 3-Deoxy-D-manno-octulosonate 8-phosphate. 3-Deoxy-D-manno-octulosonate 8-phosphate + Orthophosphate <=> Phosphoenolpyruvate + D-Arabinose 5-phosphate + H2O (R03254, EC 2.5.1.55). Catalysed by 2-dehydro-3-deoxyphosphooctonate aldolase (KDO 8-P synthase): ECNIH4_09995.
- 3-Deoxy-D-manno-octulosonate 8-phosphate => 3-Deoxy-D-manno-octulosonate. 3-Deoxy-D-manno-octulosonate 8-phosphate + H2O <=> 3-Deoxy-D-manno-octulosonate + Orthophosphate (R03350, EC 3.1.3.45). Catalysed by 3-deoxy-D-manno-octulosonate 8-phosphate phosphatase (KDO 8-P phosphatase): ECNIH4_02920.
- 3-Deoxy-D-manno-octulosonate => CMP-3-deoxy-D-manno-octulosonate. CTP + 3-Deoxy-D-manno-octulosonate <=> Diphosphate + CMP-3-deoxy-D-manno-octulosonate (R03351, EC 2.7.7.38). Catalysed by 3-deoxy-manno-octulosonate cytidylyltransferase (CMP-KDO synthetase): ECNIH4_14965.
- Sedoheptulose 7-phosphate <=> D-glycero-beta-D-manno-Heptose 7-phosphate (R05645, EC 5.3.1.28). Catalysed by D-sedoheptulose 7-phosphate isomerase: gmhA (ECNIH4_18405).
- D-glycero-beta-D-manno-Heptose 7-phosphate => D-glycero-beta-D-manno-Heptose 1,7-bisphosphate. ATP + D-glycero-beta-D-manno-Heptose 7-phosphate <=> ADP + D-glycero-beta-D-manno-Heptose 1,7-bisphosphate (R05646, EC 2.7.1.167). Catalysed by D-beta-D-heptose 7-phosphate kinase / D-beta-D-heptose 1-phosphate adenosyltransferase: ECNIH4_03645.
- D-glycero-beta-D-manno-Heptose 1,7-bisphosphate => D-glycero-beta-D-manno-Heptose 1-phosphate. D-glycero-beta-D-manno-Heptose 1,7-bisphosphate + H2O <=> D-glycero-beta-D-manno-Heptose 1-phosphate + Orthophosphate (R05647, EC 3.1.3.82). Catalysed by D-glycero-D-manno-heptose 1,7-bisphosphate phosphatase: ECNIH4_18540.
- D-glycero-beta-D-manno-Heptose 1-phosphate => ADP-D-glycero-beta-D-manno-heptose. ATP + D-glycero-beta-D-manno-Heptose 1-phosphate <=> Diphosphate + ADP-D-glycero-beta-D-manno-heptose (R05644, EC 2.7.7.70). Catalysed by D-beta-D-heptose 7-phosphate kinase / D-beta-D-heptose 1-phosphate adenosyltransferase: ECNIH4_03645.
- ADP-D-glycero-beta-D-manno-heptose <=> ADP-L-glycero-beta-D-manno-heptose (R05176, EC 5.1.3.20). Catalysed by ADP-L-glycero-D-manno-heptose 6-epimerase: rfaD (ECNIH4_00790).
- Sedoheptulose 7-phosphate <=> D-glycero-alpha-D-manno-Heptose 7-phosphate (R09769, EC 5.3.1.28). Catalysed by D-sedoheptulose 7-phosphate isomerase: gmhA.
- D-glycero-alpha-D-manno-Heptose 1,7-bisphosphate => D-glycero-alpha-D-manno-Heptose 1-phosphate. D-glycero-alpha-D-manno-Heptose 1,7-bisphosphate + H2O <=> D-glycero-alpha-D-manno-Heptose 1-phosphate + Orthophosphate (R09771, EC 3.1.3.83). Catalysed by D-glycero-D-manno-heptose 1,7-bisphosphate phosphatase: ECNIH4_18540.
- Octadecanoyl-[acyl-carrier protein] + H. pylori KDO2-lipid IVA <=> Stearoyl-KDO2-lipid IVA + Acyl-carrier protein (R12193, EC 2.3.1.-). Catalysed by Kdo2-lipid IVA lauroyltransferase/acyltransferase: ECNIH4_11230, ECNIH4_14305.
- D-Arabinose 5-phosphate <=> D-Ribulose 5-phosphate (R01530, EC 5.3.1.13). Catalysed by arabinose-5-phosphate isomerase: ECNIH4_02925.
- 3-Deoxy-D-manno-octulosonyl-lipid IV(A) + CMP-3-deoxy-D-manno-octulosonate <=> Di[3-deoxy-D-manno-octulosonyl]-lipid IV(A) + CMP (R06285, EC 2.4.99.13). Catalysed by 3-deoxy-D-manno-octulosonic-acid transferase: ECNIH4_00735.

Other genes on the map:
- ECNIH4_00780: ADP-heptose--LPS heptosyltransferase [K02841; EC 2.4.99.23]
- ECNIH4_00785: ADP-heptose--LPS heptosyltransferase [K02843; EC 2.4.99.24]
- ECNIH4_00755: glycosyl transferase family 9 [K02849; EC 2.4.99.25]
- ECNIH4_00740: glycosyl transferase [K19354; EC 2.4.1.-]
- ECNIH4_00750: glycosyl transferase family 1 [K02844; EC 2.4.1.-]
- ECNIH4_00765: ligase [K02847; EC 2.4.99.26]
